methylglyoxal degradation III in an organism or community that the file does not name
Subsystem of Gallimonas_sp944367465_corn_gapFilled_adapted (ParkinsonLab/Chicken_microbiome), a genome-scale metabolic model of an organism or community that the file does not name. It holds 26 reactions and 5 genes.

1. Glycerol:NAD+ oxidoreductase (rxn00763_c0), EC 1.1.1.21, 1.1.1.139
   NAD + Glycerol <=> H+ + NADH + D-Glyceraldehyde  (cytosol)
   Genes: k141_272_953_3535 or k141_362_1082_270
   KEGG R01036; MetaNetX MNXR95709

2. Glycerol:NADP+ oxidoreductase (rxn00765_c0), EC 1.1.1.2
   NADP + Glycerol <=> H+ + NADPH + D-Glyceraldehyde  (cytosol)
   Genes: k141_104_2473_3615 or k141_272_953_3544 or k141_362_1082_270 or k141_795_252_1466
   KEGG R01041; MetaNetX MNXR95711

3. Xylitol:NADP+ oxidoreductase (rxn01043_c0), EC 1.1.1.21, 1.1.1.139
   NADP + Xylitol <=> H+ + NADPH + Xylose  (cytosol)
   Genes: k141_362_1082_270
   KEGG R01431; MetaNetX MNXR105261

4. L-Arabitol:NAD+ 1-oxidoreductase (rxn01290_c0), EC 1.1.1.21, 1.1.1.139
   NAD + L-Lyxitol <=> H+ + NADH + L-Arabinose  (cytosol)
   Genes: k141_362_1082_270
   KEGG R01758; MetaNetX MNXR107157

5. L-Arabitol:NADP+ 1-oxidoreductase (rxn01291_c0), EC 1.1.1.21, 1.1.1.139
   NADP + L-Lyxitol <=> H+ + NADPH + L-Arabinose  (cytosol)
   Genes: k141_362_1082_270
   KEGG R01759; MetaNetX MNXR107158

6. D-Glucitol:NADP+ 1-oxidoreductase (rxn01310_c0), EC 1.1.1.21, 1.1.1.139
   NADP + Sorbitol <=> H+ + NADPH + D-Glucose  (cytosol)
   Genes: k141_362_1082_270

7. Propane-1,2-diol:NAD+ 1-oxidoreductase (rxn01879_c0), EC 1.1.1.21, 1.1.1.139
   NADP + 1,2-Propanediol <=> H+ + NADPH + Lactaldehyde  (cytosol)
   Genes: k141_362_1082_270
   KEGG R02259, R02577; MetaNetX MNXR107414

8. Lactaldehyde:NAD+ 1-oxidoreductase (rxn01835_c0), EC 1.1.1.21, 1.1.1.139
   NAD + Lactaldehyde <=> H+ + NADH + 2-Oxopropanal  (cytosol)
   Genes: k141_362_1082_270
   KEGG R02531, R10715; MetaNetX MNXR95715

9. (R)-Lactaldehyde:NAD+ oxidoreductase (rxn01831_c0), EC 1.1.1.21, 1.1.1.139
   NAD + D-Lactaldehyde <=> H+ + NADH + 2-Oxopropanal  (cytosol)
   Genes: k141_362_1082_270
   KEGG R02527; MetaNetX MNXR101008

10. Lactaldehyde:NAD+ 1-oxidoreductase (rxn15341_c0), EC 1.1.1.21, 1.1.1.139
   NAD + L-Lactaldehyde <=> H+ + NADH + 2-Oxopropanal  (cytosol)
   Genes: k141_362_1082_270

11. Alditol:NAD+ 1-oxidoreductase (rxn06252_c0), EC 1.1.1.21, 1.1.1.139
   NAD + Alditol <=> H+ + NADH + Aldose  (cytosol)
   Genes: k141_362_1082_270
   KEGG R02819; MetaNetX MNXR107749

12. Alditol:NADP+ 1-oxidoreductase (rxn06253_c0), EC 1.1.1.21, 1.1.1.139
   NADP + Alditol <=> H+ + NADPH + Aldose  (cytosol)
   Genes: k141_362_1082_270
   KEGG R02820; MetaNetX MNXR107750

13. galactitol:NAD+ 1-oxidoreductase (rxn11551_c0), EC 1.1.1.21, 1.1.1.139
   H+ + NADH + Galactose <=> NAD + Dulcose  (cytosol)
   Genes: k141_362_1082_270
   KEGG R01093; MetaNetX MNXR106821

14. galactitol:NADP+ 1-oxidoreductase (rxn11552_c0), EC 1.1.1.21, 1.1.1.139
   H+ + NADPH + Galactose <=> NADP + Dulcose  (cytosol)
   Genes: k141_362_1082_270
   KEGG R01095; MetaNetX MNXR100003

15. galactitol:NAD+ 1-oxidoreductase (rxn15122_c0), EC 1.1.1.21, 1.1.1.139
   H+ + NADH + beta D-Galactose <=> NAD + Dulcose  (cytosol)
   Genes: k141_362_1082_270

16. galactitol:NAD+ 1-oxidoreductase (rxn15123_c0), EC 1.1.1.21, 1.1.1.139
   H+ + NADH + alpha-D-Galactose <=> NAD + Dulcose  (cytosol)
   Genes: k141_362_1082_270

17. galactitol:NADP+ 1-oxidoreductase (rxn15126_c0), EC 1.1.1.21, 1.1.1.139
   H+ + NADPH + beta D-Galactose <=> NADP + Dulcose  (cytosol)
   Genes: k141_362_1082_270

18. galactitol:NADP+ 1-oxidoreductase (rxn15127_c0), EC 1.1.1.21, 1.1.1.139
   H+ + NADPH + alpha-D-Galactose <=> NADP + Dulcose  (cytosol)
   Genes: k141_362_1082_270

19. xylitol:NADP+ oxidoreductase (rxn15189_c0), EC 1.1.1.21, 1.1.1.139
   NADP + Xylitol <=> H+ + NADPH + alpha-D-Xylose  (cytosol)
   Genes: k141_362_1082_270

20. xylitol:NADP+ oxidoreductase (rxn15190_c0), EC 1.1.1.21, 1.1.1.139
   NADP + Xylitol <=> H+ + NADPH + beta-D-Xylose  (cytosol)
   Genes: k141_362_1082_270

21. L-Arabitol:NAD+ 1-oxidoreductase (rxn15238_c0), EC 1.1.1.21, 1.1.1.139
   NAD + L-Lyxitol <=> H+ + NADH + beta-L-Arabinose  (cytosol)
   Genes: k141_362_1082_270

22. L-Arabitol:NADP+ 1-oxidoreductase (rxn15240_c0), EC 1.1.1.21, 1.1.1.139
   NADP + L-Lyxitol <=> H+ + NADPH + beta-L-Arabinose  (cytosol)
   Genes: k141_362_1082_270

23. L-Arabitol:NAD+ 1-oxidoreductase (rxn15239_c0), EC 1.1.1.21, 1.1.1.139
   NAD + L-Lyxitol <=> H+ + NADH + alpha-L-Arabinose  (cytosol)
   Genes: k141_362_1082_270

24. L-Arabitol:NADP+ 1-oxidoreductase (rxn15241_c0), EC 1.1.1.21, 1.1.1.139
   NADP + L-Lyxitol <=> H+ + NADPH + alpha-L-Arabinose  (cytosol)
   Genes: k141_362_1082_270

25. Propane-1,2-diol:NAD+ 1-oxidoreductase (rxn15345_c0), EC 1.1.1.21, 1.1.1.139
   NADP + (2S)-propane-1,2-diol <=> H+ + NADPH + L-Lactaldehyde  (cytosol)
   Genes: k141_362_1082_270

26. Propane-1,2-diol:NAD+ 1-oxidoreductase (rxn15346_c0), EC 1.1.1.21, 1.1.1.139
   NADP + (R)-1,2-Propanediol <=> H+ + NADPH + D-Lactaldehyde  (cytosol)
   Genes: k141_362_1082_270

Genes: k141_272_953_3535, k141_362_1082_270, k141_104_2473_3615, k141_272_953_3544, k141_795_252_1466